Peptidoglycan biosynthesis in Janthinobacterium agaricidamnosum NBRC 102515 = DSM 9628
Subsystem of KBase model GCF_000723165.1, a genome-scale metabolic model of Janthinobacterium agaricidamnosum NBRC 102515 = DSM 9628. It holds 7 reactions and 5 genes.
The model file names no subsystems; reactions are grouped by the subsystem or pathway that their identifiers have in BiGG, VMH, KEGG or MetaCyc, so a group may be only a fragment of its pathway.

1. Undecaprenyl-diphosphate phosphohydrolase (rxn03901_c0), EC 3.6.1.27
   H2O + Bactoprenyl diphosphate → Phosphate + 2 H+ + Undecaprenylphosphate  (cytosol)
   Genes: GJA_RS02100

2. UDPMurAc(oyl-L-Ala-D-gamma-Glu-L-Lys-D-Ala-D-Ala):undecaprenyl-phosphate phospho-N-acetylmuramoyl-pentapeptide-transferase (rxn03903_c0), EC 2.7.8.13
   Undecaprenylphosphate + UDPMurAc(oyl-L-Ala-D-gamma-Glu-L-Lys-D-Ala-D-Ala) ⇌ UMP + MurAc(oyl-L-Ala-D-gamma-Glu-L-Lys-D-Ala-D-Ala)-diphospho- undecaprenol  (cytosol)
   Genes: GJA_RS20780

3. UDP-N-acetylmuramoyl-L-alanyl-gamma-D-glutamyl-meso-2,6-diaminopimeloyl-D-alanyl-D-alanine:undecaprenyl-phosphate phospho-N-acetylmuramoyl-pentapeptide-transferase (rxn03904_c0), EC 2.7.8.13
   Undecaprenylphosphate + UDP-N-acetylmuramoyl-L-alanyl-D-glutamyl-6-carboxy-L-lysyl-D-alanyl- D-alanine ⇌ UMP + Undecaprenyl-diphospho-N-acetylmuramoyl-L-alanyl-D-glutamyl-meso-2-6-diaminopimeloyl-D-alanyl-D-alanine  (cytosol)
   Genes: GJA_RS20780

4. UDP-N-acetyl-D-glucosamine:undecaprenyl-diphospho-N-acetylmuramoyl-L-alanyl-gamma-D-glutamyl-meso-2,6-diaminopimeloyl-D-alanyl-D-alanine 4-beta-N-acetylglucosaminlytransferase (rxn03408_c0), EC 2.4.1.227
   UDP-N-acetylglucosamine + Undecaprenyl-diphospho-N-acetylmuramoyl-L-alanyl-D-glutamyl-meso-2-6-diaminopimeloyl-D-alanyl-D-alanine ⇌ UDP + Undecaprenyl-diphospho-N-acetylmuramoyl--N-acetylglucosamine-L-ala-D-glu-meso-2-6-diaminopimeloyl-D-ala-D-ala  (cytosol)
   Genes: GJA_RS20765

5. Undecaprenyl-diphospho-N-acetylmuramoyl-(N-acetylglucosamine)- (rxn03409_c0), EC 6.3.1.2
   ATP + NH3 + Undecaprenyl-diphospho-N-acetylmuramoyl--N-acetylglucosamine-L-ala-D-glu-meso-2-6-diaminopimeloyl-D-ala-D-ala → ADP + Phosphate + H+ + Undecaprenyl-diphospho-N-acetylmuramoyl-(N-acetylglucosamine)-L-alanyl-D-glutaminyl-meso-2,6-diaminopimeloyl-D-alanyl-D-alanine  (cytosol)
   Genes: GJA_RS20095 and GJA_RS21930

6. UDP-N-acetyl-D-glucosamine:N-acetyl-alpha-D-muramyl(oyl-L-Ala-gamma-D-Glu-L-Lys-D-Ala-D-Ala)-diphosphoundecaprenol 4-beta-N-acetylglucosaminlytransferase (rxn03933_c0), EC 2.4.1.227
   UDP-N-acetylglucosamine + MurAc(oyl-L-Ala-D-gamma-Glu-L-Lys-D-Ala-D-Ala)-diphospho- undecaprenol ⇌ UDP + Undecaprenyl-diphospho-N-acetylmuramoyl-(N-acetylglucosamine)-L-alanyl-gamma-D-glutamyl-L-lysyl-D-alanyl-D-alanine  (cytosol)
   Genes: GJA_RS20765

7. Undecaprenyl-diphospho-N-acetylmuramoyl-(N-acetylglucosamine)-L-alanyl-gamma-D-glutamyl-L-lysyl-D-alanyl-D-alanine:ammonia ligase (ADP-forming) (rxn03407_c0), EC 6.3.5.-
   ATP + NH3 + Undecaprenyl-diphospho-N-acetylmuramoyl-(N-acetylglucosamine)-L-alanyl-gamma-D-glutamyl-L-lysyl-D-alanyl-D-alanine → ADP + Phosphate + H+ + Undecaprenyl-diphospho-N-acetylmuramoyl-(N-acetylglucosamine)-L-alanyl-D-isoglutaminyl-L-lysyl-D-alanyl-D-alanine  (cytosol)
   Genes: GJA_RS20095 and GJA_RS21930